A KEGG organism pathway
Organism: Sphingomonas rhizophila (Prokaryotes > Bacteria > Alphaproteobacteria > Sphingomonas)
Genes are placed on KEGG's reference pathway by orthology. The organism may not use every step.

Reaction sequence 1:
1. L-Glutamate => N-Acetyl-L-glutamate. Acetyl-CoA + L-Glutamate <=> CoA + N-Acetyl-L-glutamate (R00259, EC 2.3.1.1). Catalysed by glutamate N-acetyltransferase / amino-acid N-acetyltransferase: argJ (H9L12_12560).
2. N-Acetyl-L-glutamate => N-Acetyl-L-glutamate 5-phosphate. ATP + N-Acetyl-L-glutamate <=> ADP + N-Acetyl-L-glutamate 5-phosphate (R02649, EC 2.7.2.8). Catalysed by acetylglutamate kinase: argB (H9L12_12555).
3. N-Acetyl-L-glutamate 5-phosphate => N-Acetyl-L-glutamate 5-semialdehyde. N-Acetyl-L-glutamate 5-semialdehyde + Orthophosphate + NADP+ <=> N-Acetyl-L-glutamate 5-phosphate + NADPH + H+ (R03443, EC 1.2.1.38). Catalysed by N-acetyl-gamma-glutamyl-phosphate reductase: argC (H9L12_12565).
4. N-Acetyl-L-glutamate 5-semialdehyde => N-Acetylornithine. N-Acetylornithine + 2-Oxoglutarate <=> N-Acetyl-L-glutamate 5-semialdehyde + L-Glutamate (R02283, EC 2.6.1.11). Catalysed by acetylornithine/N-succinyldiaminopimelate aminotransferase: H9L12_06575.
5. N-Acetylornithine => L-Ornithine. N-Acetylornithine + L-Glutamate <=> L-Ornithine + N-Acetyl-L-glutamate (R02282, EC 2.3.1.35). Catalysed by glutamate N-acetyltransferase / amino-acid N-acetyltransferase: argJ.

Reaction sequence 2 (genes listed for only part of it):
1. Pyruvate => (S)-2-Acetolactate. (S)-2-Acetolactate + CO2 <=> 2 Pyruvate (R00226, EC 2.2.1.6). Catalysed by acetolactate synthase I/II/III large subunit: H9L12_07890.
2. (S)-2-Acetolactate <=> 3-Hydroxy-3-methyl-2-oxobutanoic acid (R05071, EC 1.1.1.86). Catalysed by ketol-acid reductoisomerase: ilvC (H9L12_04085).
3. 3-Hydroxy-3-methyl-2-oxobutanoic acid => (R)-2,3-Dihydroxy-3-methylbutanoate. (R)-2,3-Dihydroxy-3-methylbutanoate + NADP+ <=> 3-Hydroxy-3-methyl-2-oxobutanoic acid + NADPH + H+ (R04440, EC 1.1.1.86). Catalysed by ketol-acid reductoisomerase: ilvC.
- Alternative to steps 2-3: (S)-2-Acetolactate => (R)-2,3-Dihydroxy-3-methylbutanoate. (R)-2,3-Dihydroxy-3-methylbutanoate + NADP+ <=> (S)-2-Acetolactate + NADPH + H+ (R04439, EC 1.1.1.86). Catalysed by ketol-acid reductoisomerase: ilvC.
4. (R)-2,3-Dihydroxy-3-methylbutanoate => 3-Methyl-2-oxobutanoic acid. Reaction R04441. No gene is listed for this step.
5. 3-Methyl-2-oxobutanoic acid <=> L-Valine. L-Valine + 2-Oxoglutarate <=> 3-Methyl-2-oxobutanoic acid + L-Glutamate (R01214, EC 2.6.1.42). Catalysed by branched-chain amino acid aminotransferase: H9L12_03625.
6. New starting compound: 2-Oxobutanoate => (S)-2-Aceto-2-hydroxybutanoate. Pyruvate + 2-Oxobutanoate <=> (S)-2-Aceto-2-hydroxybutanoate + CO2 (R08648, EC 2.2.1.6). Catalysed by acetolactate synthase I/II/III large subunit: H9L12_07890.
7. (S)-2-Aceto-2-hydroxybutanoate <=> (R)-3-Hydroxy-3-methyl-2-oxopentanoate (R05069, EC 1.1.1.86). Catalysed by ketol-acid reductoisomerase: ilvC.
8. (R)-3-Hydroxy-3-methyl-2-oxopentanoate => (R)-2,3-Dihydroxy-3-methylpentanoate. (R)-2,3-Dihydroxy-3-methylpentanoate + NADP+ <=> (R)-3-Hydroxy-3-methyl-2-oxopentanoate + NADPH + H+ (R05068, EC 1.1.1.86). Catalysed by ketol-acid reductoisomerase: ilvC.
9. (R)-2,3-Dihydroxy-3-methylpentanoate => (S)-3-Methyl-2-oxopentanoic acid. Reaction R05070. No gene is listed for this step.
10. (S)-3-Methyl-2-oxopentanoic acid <=> L-Isoleucine. L-Isoleucine + 2-Oxoglutarate <=> (S)-3-Methyl-2-oxopentanoic acid + L-Glutamate (R02199, EC 2.6.1.42). Catalysed by branched-chain amino acid aminotransferase: H9L12_03625.

Reaction sequence 3 (genes listed for only part of it):
1. Oxaloacetate + Acetyl-CoA => Citrate. Reaction R00351. No gene is listed for this step.
2. Citrate => Isocitrate. Citrate <=> cis-Aconitate + H2O (R01325, EC 4.2.1.3). Catalysed by aconitate hydratase A / 2-methylisocitrate dehydratase: acnA (H9L12_12910). Then: Isocitrate <=> cis-Aconitate + H2O (R01900, EC 4.2.1.3). Catalysed by aconitate hydratase A / 2-methylisocitrate dehydratase: acnA. Alternatively: Citrate <=> Isocitrate (R01324, EC 4.2.1.3). Catalysed by aconitate hydratase A / 2-methylisocitrate dehydratase: acnA.
3. Isocitrate => 2-Oxoglutarate. Isocitrate + NADP+ <=> Oxalosuccinate + NADPH + H+ (R01899, EC 1.1.1.42). Catalysed by isocitrate dehydrogenase: H9L12_05175. Then: Oxalosuccinate <=> 2-Oxoglutarate + CO2 (R00268, EC 1.1.1.42). Catalysed by isocitrate dehydrogenase: H9L12_05175. Alternatively: Isocitrate + NADP+ <=> 2-Oxoglutarate + CO2 + NADPH + H+ (R00267, EC 1.1.1.42). Catalysed by isocitrate dehydrogenase: H9L12_05175.

Further reactions:
- D-erythro-3-Methylmalate => 2-Oxobutanoate. 2-Oxobutanoate + CO2 + NADH + H+ <=> D-erythro-3-Methylmalate + NAD+ (R00994, EC 1.1.1.85). Catalysed by 3-isopropylmalate dehydrogenase: H9L12_01700.
- (2R,3S)-3-Isopropylmalate => (2S)-2-Isopropyl-3-oxosuccinate. (2R,3S)-3-Isopropylmalate + NAD+ <=> (2S)-2-Isopropyl-3-oxosuccinate + NADH + H+ (R04426, EC 1.1.1.85). Catalysed by 3-isopropylmalate dehydrogenase: H9L12_01700.
- 4-Phospho-L-aspartate => L-Aspartate 4-semialdehyde. L-Aspartate 4-semialdehyde + Orthophosphate + NADP+ <=> 4-Phospho-L-aspartate + NADPH + H+ (R02291, EC 1.2.1.11). Catalysed by aspartate-semialdehyde dehydrogenase: H9L12_04435.
- 2-Oxoglutarate => Succinyl-CoA. 2 Reduced ferredoxin + Succinyl-CoA + CO2 + 2 H+ <=> 2 Oxidized ferredoxin + 2-Oxoglutarate + CoA (R01197, EC 1.2.7.11, 1.2.7.3). Catalysed by 2-oxoglutarate/2-oxoacid ferredoxin oxidoreductase subunit alpha: H9L12_02425; 2-oxoglutarate/2-oxoacid ferredoxin oxidoreductase subunit beta: H9L12_02430.
- 2-Oxoglutarate => Succinyl-CoA. 2-Oxoglutarate + CoA + NAD+ <=> Succinyl-CoA + CO2 + NADH + H+ (R08549, EC 1.2.1.105). Catalysed by 2-oxoglutarate dehydrogenase E1 component: H9L12_08770; dihydrolipoyl dehydrogenase: lpdA (H9L12_08615), lpdA (H9L12_08760); 2-oxoglutarate dehydrogenase E2 component (dihydrolipoamide succinyltransferase): H9L12_06960, odhB (H9L12_08765).
- 2-Oxoadipate => Glutaryl-CoA. 2-Oxoadipate + CoA + NAD+ <=> Glutaryl-CoA + CO2 + NADH + H+ (R01933, EC 1.2.1.-). Catalysed by dihydrolipoyl dehydrogenase: lpdA; 2-oxoglutarate dehydrogenase E2 component (dihydrolipoamide succinyltransferase): H9L12_06960, odhB.
- Pyruvate => Acetyl-CoA. Pyruvate + CoA + NAD+ <=> Acetyl-CoA + CO2 + NADH + H+ (R00209, EC 1.2.1.104). Catalysed by pyruvate dehydrogenase E1 component subunit alpha: pdhA (H9L12_04725); pyruvate dehydrogenase E1 component subunit beta: H9L12_04730; dihydrolipoyl dehydrogenase: lpdA; pyruvate dehydrogenase E2 component (dihydrolipoyllysine-residue acetyltransferase): H9L12_08630.
- Pyruvate => Acetyl-CoA. 2 Reduced ferredoxin + Acetyl-CoA + CO2 + 2 H+ <=> 2 Oxidized ferredoxin + Pyruvate + CoA (R01196, EC 1.2.7.11). Catalysed by 2-oxoglutarate/2-oxoacid ferredoxin oxidoreductase subunit alpha: H9L12_02425; 2-oxoglutarate/2-oxoacid ferredoxin oxidoreductase subunit beta: H9L12_02430.
- 3-Methyl-2-oxobutanoic acid => 2-Methylpropanoyl-CoA. 3-Methyl-2-oxobutanoic acid + CoA + NAD+ <=> 2-Methylpropanoyl-CoA + CO2 + NADH + H+ (R01210, EC 1.2.1.25). Catalysed by 2-oxoisovalerate dehydrogenase E1 component subunit alpha: H9L12_01740; 2-oxoisovalerate dehydrogenase E1 component subunit beta: H9L12_01735; dihydrolipoyl dehydrogenase: lpdA; 2-oxoisovalerate dehydrogenase E2 component (dihydrolipoyl transacylase): H9L12_01730; 2-oxoisovalerate dehydrogenase E1 component: H9L12_06965.
- 2-Oxobutanoate <=> (S)-2-Aminobutanoate. (S)-2-Aminobutanoate + 2-Oxoglutarate <=> 2-Oxobutanoate + L-Glutamate (R10991, EC 2.6.1.42). Catalysed by branched-chain amino acid aminotransferase: H9L12_03625.
- (S)-3-Methyl-2-oxopentanoic acid => (S)-2-Methylbutanoyl-CoA. (S)-3-Methyl-2-oxopentanoic acid + CoA + NAD+ <=> (S)-2-Methylbutanoyl-CoA + CO2 + NADH + H+ (R03171, EC 1.2.1.25). Catalysed by 2-oxoisovalerate dehydrogenase E1 component subunit alpha: H9L12_01740; 2-oxoisovalerate dehydrogenase E1 component subunit beta: H9L12_01735; dihydrolipoyl dehydrogenase: lpdA; 2-oxoisovalerate dehydrogenase E2 component (dihydrolipoyl transacylase): H9L12_01730; 2-oxoisovalerate dehydrogenase E1 component: H9L12_06965.
- (2R,3S)-3-Isopropylmalate => 4-Methyl-2-oxopentanoate. (2R,3S)-3-Isopropylmalate + NAD+ <=> 4-Methyl-2-oxopentanoate + CO2 + NADH + H+ (R10052, EC 1.1.1.85). Catalysed by 3-isopropylmalate dehydrogenase: H9L12_01700.
- 4-Methyl-2-oxopentanoate <=> L-Leucine. L-Leucine + 2-Oxoglutarate <=> 4-Methyl-2-oxopentanoate + L-Glutamate (R01090, EC 2.6.1.42). Catalysed by branched-chain amino acid aminotransferase: H9L12_03625.
- 4-Methyl-2-oxopentanoate => 3-Methylbutanoyl-CoA. 4-Methyl-2-oxopentanoate + CoA + NAD+ <=> 3-Methylbutanoyl-CoA + CO2 + NADH + H+ (R01651, EC 1.2.1.25). Catalysed by 2-oxoisovalerate dehydrogenase E1 component subunit alpha: H9L12_01740; 2-oxoisovalerate dehydrogenase E1 component subunit beta: H9L12_01735; dihydrolipoyl dehydrogenase: lpdA; 2-oxoisovalerate dehydrogenase E2 component (dihydrolipoyl transacylase): H9L12_01730; 2-oxoisovalerate dehydrogenase E1 component: H9L12_06965.
- Links 2-Oxo-5-methylthiopentanoic acid and Homomethionine. 2-Oxo-5-methylthiopentanoic acid + L-Amino acid <=> Homomethionine + 2-Oxo acid (R08622, EC 2.6.1.-). Catalysed by branched-chain amino acid aminotransferase: H9L12_03625.
- Links 2-Oxo-6-methylthiohexanoic acid and Dihomomethionine. 2-Oxo-6-methylthiohexanoic acid + L-Amino acid <=> Dihomomethionine + 2-Oxo acid (R08626, EC 2.6.1.-). Catalysed by branched-chain amino acid aminotransferase: H9L12_03625.

The pathway described above: 2-Oxocarboxylic acid metabolism - Sphingomonas rhizophila
KEGG pathway srhi01210
Class: Pathway map

2-Oxocarboxylic acids, also called 2-oxo acids and alpha-keto acids, are the most elementary set of metabolites that includes pyruvate (2-oxopropanoate), 2-oxobutanoate, oxaloacetate (2-oxosuccinate) and 2-oxoglutarate. This diagram illustrates the architecture of chain extension and modification reaction modules for 2-oxocarboxylic acids. The chain extension module RM001 is a tricarboxylic pathway where acetyl-CoA derived carbon is used to extend the chain length by one. The chain modification modules RM002 (including RM032) and RM033, together with a reductive amination step (RC00006 or RC00036), generate basic and branched-chain amino acids, respectively. The modification module RM030 is used in the biosynthesis of glucosinolates, a class of plant secondary metabolites, for conversion to oxime followed by addition of thio-glucose moiety. Furthermore, the chain extension from 2-oxoadipate to 2-oxosuberate is followed by coenzyme B biosynthesis in methonogenic archaea.

Modules complete in this genome:
- Ornithine biosynthesis, glutamate => ornithine (M00028)
- Pyruvate oxidation, pyruvate => acetyl-CoA (M00307)
